Pathway: Carbon metabolism - Neodiprion lecontei (redheaded pine sawfly)
KEGG pathway nlo01200
Organism: Neodiprion lecontei (redheaded pine sawfly) (Eukaryotes > Animals > Insects > Hymenoptera)
Derived from the reference map by orthology, which does not show that the pathway is active here.
Class: Pathway map

Carbon metabolism is the most basic aspect of life. This map presents an overall view of central carbon metabolism, where the number of carbons is shown for each compound denoted by a circle, excluding a cofactor (CoA, CoM, THF, or THMPT) that is replaced by an asterisk. The map contains carbon utilization pathways of glycolysis (map00010), pentose phosphate pathway (map00030), and citrate cycle (map00020), and six known carbon fixation pathways (map00710 and map00720) as well as some pathways of methane metabolism (map00680). The six carbon fixation pathways are: (1) reductive pentose phosphate cycle (Calvin cycle) in plants and cyanobacteria that perform oxygenic photosynthesis, (2) reductive citrate cycle in photosynthetic green sulfur bacteria and some chemolithoautotrophs, (3) 3-hydroxypropionate bi-cycle in photosynthetic green nonsulfur bacteria, two variants of 4-hydroxybutyrate pathways in Crenarchaeota called (4) hydroxypropionate-hydroxybutyrate cycle and (5) dicarboxylate-hydroxybutyrate cycle, and (6) reductive acetyl-CoA pathway in methanogenic bacteria.

Pentose phosphate pathway (Pentose phosphate cycle) (module M00004, complete in this genome)
Step 1: beta-D-Glucose 6-phosphate => D-Glucono-1,5-lactone 6-phosphate. beta-D-Glucose 6-phosphate + NADP+ <=> D-Glucono-1,5-lactone 6-phosphate + NADPH + H+ (R02736, EC 1.1.1.363, 1.1.1.49). Catalysed by glucose-6-phosphate 1-dehydrogenase: Zw (107217609). Alternatively: beta-D-Glucose 6-phosphate + NAD+ <=> D-Glucono-1,5-lactone 6-phosphate + NADH + H+ (R10907, EC 1.1.1.363). Catalysed by glucose-6-phosphate 1-dehydrogenase: Zw.
Step 2: D-Glucono-1,5-lactone 6-phosphate => 6-Phospho-D-gluconate. D-Glucono-1,5-lactone 6-phosphate + H2O <=> 6-Phospho-D-gluconate (R02035, EC 3.1.1.31). Catalysed by 6-phosphogluconolactonase: Pgls (107222726).
Step 3: 6-Phospho-D-gluconate => D-Ribulose 5-phosphate. 6-Phospho-D-gluconate + NADP+ <=> D-Ribulose 5-phosphate + CO2 + NADPH + H+ (R01528, EC 1.1.1.44). Catalysed by 6-phosphogluconate dehydrogenase: Pgd (107224327). Alternatively: 6-Phospho-D-gluconate + NAD+ <=> D-Ribulose 5-phosphate + CO2 + NADH + H+ (R10221, EC 1.1.1.343). Catalysed by 6-phosphogluconate dehydrogenase: Pgd.
Step 4: D-Ribulose 5-phosphate <=> D-Xylulose 5-phosphate (R01529, EC 5.1.3.1). Catalysed by ribulose-phosphate 3-epimerase: Rpe (107226382).
Step 5: From the product of step 3: D-Ribulose 5-phosphate <=> D-Ribose 5-phosphate. D-Ribose 5-phosphate <=> D-Ribulose 5-phosphate (R01056, EC 5.3.1.6). Catalysed by ribose 5-phosphate isomerase A: Rpi (107222878).
Step 6: D-Ribose 5-phosphate + D-Xylulose 5-phosphate <=> Sedoheptulose 7-phosphate + D-Glyceraldehyde 3-phosphate. Sedoheptulose 7-phosphate + D-Glyceraldehyde 3-phosphate <=> D-Ribose 5-phosphate + D-Xylulose 5-phosphate (R01641, EC 2.2.1.1). Catalysed by transketolase: 107222685.
Step 7: Sedoheptulose 7-phosphate + D-Glyceraldehyde 3-phosphate <=> D-Erythrose 4-phosphate + D-Fructose 6-phosphate (R08575, EC 2.2.1.2). Catalysed by transaldolase: Taldo (107224556).
Step 8: D-Erythrose 4-phosphate + D-Xylulose 5-phosphate <=> D-Fructose 6-phosphate + D-Glyceraldehyde 3-phosphate. D-Fructose 6-phosphate + D-Glyceraldehyde 3-phosphate <=> D-Erythrose 4-phosphate + D-Xylulose 5-phosphate (R01067, EC 2.2.1.1). Catalysed by transketolase: 107222685.
Step 9: D-Fructose 6-phosphate <=> alpha-D-Glucose 6-phosphate. alpha-D-Glucose 6-phosphate <=> D-Fructose 6-phosphate (R13199, EC 5.3.1.9). Catalysed by glucose-6-phosphate isomerase: Pgi (107227127).
Step 10: alpha-D-Glucose 6-phosphate <=> beta-D-Glucose 6-phosphate (R02739, EC 5.3.1.9). Catalysed by glucose-6-phosphate isomerase: Pgi.

Glycolysis (Embden-Meyerhof pathway), glucose => pyruvate (module M00001, complete in this genome)
Step 1: alpha-D-Glucose => alpha-D-Glucose 6-phosphate. ATP + alpha-D-Glucose <=> ADP + alpha-D-Glucose 6-phosphate (R01786, EC 2.7.1.1). Catalysed by hexokinase: 107223766, Hex-A (107225290). Alternatively: alpha-D-Glucose + ADP <=> alpha-D-Glucose 6-phosphate + AMP (R09085, EC 2.7.1.147). Catalysed by ADP-dependent glucokinase: 107217773.
Step 2: alpha-D-Glucose 6-phosphate <=> D-Fructose 6-phosphate. Reaction R13199 (Pgi), as in step 9 of module M00004.
Step 3: D-Fructose 6-phosphate => D-Fructose 1,6-bisphosphate. ATP + D-Fructose 6-phosphate <=> ADP + D-Fructose 1,6-bisphosphate (R00756, EC 2.7.1.11). Catalysed by 6-phosphofructokinase 1: Pfk (107219025).
Step 4: D-Fructose 1,6-bisphosphate <=> Glycerone phosphate + D-Glyceraldehyde 3-phosphate (R01068, EC 4.1.2.13). Catalysed by fructose-bisphosphate aldolase, class I: 107219604, 107219619.
Step 5: Glycerone phosphate <=> D-Glyceraldehyde 3-phosphate. D-Glyceraldehyde 3-phosphate <=> Glycerone phosphate (R01015, EC 5.3.1.1). Catalysed by triosephosphate isomerase (TIM): Tpi (107216475).
Step 6: D-Glyceraldehyde 3-phosphate <=> 3-Phospho-D-glyceroyl phosphate. D-Glyceraldehyde 3-phosphate + Orthophosphate + NAD+ <=> 3-Phospho-D-glyceroyl phosphate + NADH + H+ (R01061, EC 1.2.1.12). Catalysed by glyceraldehyde 3-phosphate dehydrogenase (phosphorylating): 107223442, 107223461.
Step 7: 3-Phospho-D-glyceroyl phosphate <=> 3-Phospho-D-glycerate. ATP + 3-Phospho-D-glycerate <=> ADP + 3-Phospho-D-glyceroyl phosphate (R01512, EC 2.7.2.3). Catalysed by phosphoglycerate kinase: Pgk (107222668).
Step 8: 3-Phospho-D-glycerate <=> 2-Phospho-D-glycerate. 2-Phospho-D-glycerate <=> 3-Phospho-D-glycerate (R01518, EC 5.4.2.11). Catalysed by 2,3-bisphosphoglycerate-dependent phosphoglycerate mutase: Pglym78 (107220220).
Step 9: 2-Phospho-D-glycerate <=> Phosphoenolpyruvate. 2-Phospho-D-glycerate <=> Phosphoenolpyruvate + H2O (R00658, EC 4.2.1.11). Catalysed by enolase 1/2/3: Eno (107216494).
Step 10: Phosphoenolpyruvate => Pyruvate. ATP + Pyruvate <=> ADP + Phosphoenolpyruvate (R00200, EC 2.7.1.40). Catalysed by pyruvate kinase: 107222757, 107222758.

Citrate cycle (TCA cycle, Krebs cycle) (module M00009, complete in this genome)
Step 1: Acetyl-CoA + Oxaloacetate <=> Citrate. Citrate + CoA <=> Acetyl-CoA + H2O + Oxaloacetate (R00351, EC 2.3.3.1). Catalysed by citrate synthase: kdn (107224333).
Step 2: Citrate => Isocitrate. Citrate <=> cis-Aconitate + H2O (R01325, EC 4.2.1.3). Catalysed by aconitate hydratase: 107217183, 107218893. Then: Isocitrate <=> cis-Aconitate + H2O (R01900, EC 4.2.1.3). Catalysed by aconitate hydratase: 107217183, 107218893. Alternatively: Citrate <=> Isocitrate (R01324, EC 4.2.1.3). Catalysed by aconitate hydratase: 107217183, 107218893.
Step 3: Isocitrate => 2-Oxoglutarate. Isocitrate + NADP+ <=> Oxalosuccinate + NADPH + H+ (R01899, EC 1.1.1.42). Catalysed by isocitrate dehydrogenase: Idh (107224123). Then: Oxalosuccinate <=> 2-Oxoglutarate + CO2 (R00268, EC 1.1.1.42). Catalysed by isocitrate dehydrogenase: Idh. Alternatively: Isocitrate + NADP+ <=> 2-Oxoglutarate + CO2 + NADPH + H+ (R00267, EC 1.1.1.42). Catalysed by isocitrate dehydrogenase: Idh. Alternatively: Isocitrate + NAD+ <=> 2-Oxoglutarate + CO2 + NADH + H+ (R00709, EC 1.1.1.41). Catalysed by isocitrate dehydrogenase (NAD+): Idh3g (107221708), Idh3a (107222990), Idh3b (107225783).
Step 4: 2-Oxoglutarate + Enzyme N6-(lipoyl)lysine => [Dihydrolipoyllysine-residue succinyltransferase] S-succinyldihydrolipoyllysine. 2-Oxoglutarate + Thiamin diphosphate <=> 3-Carboxy-1-hydroxypropyl-ThPP + CO2 (R00621, EC 1.2.4.2). Catalysed by 2-oxoglutarate dehydrogenase E1 component: Nc73EF (107223672). Then: 3-Carboxy-1-hydroxypropyl-ThPP + Enzyme N6-(lipoyl)lysine <=> [Dihydrolipoyllysine-residue succinyltransferase] S-succinyldihydrolipoyllysine + Thiamin diphosphate (R03316, EC 1.2.4.2). Catalysed by 2-oxoglutarate dehydrogenase E1 component: Nc73EF. Alternatively: 2-Oxoglutarate + Enzyme N6-(lipoyl)lysine <=> [Dihydrolipoyllysine-residue succinyltransferase] S-succinyldihydrolipoyllysine + CO2 (R01700, EC 1.2.4.2). Catalysed by 2-oxoglutarate dehydrogenase E1 component: Nc73EF.
Step 5: [Dihydrolipoyllysine-residue succinyltransferase] S-succinyldihydrolipoyllysine => Succinyl-CoA + Enzyme N6-(dihydrolipoyl)lysine. Succinyl-CoA + Enzyme N6-(dihydrolipoyl)lysine <=> CoA + [Dihydrolipoyllysine-residue succinyltransferase] S-succinyldihydrolipoyllysine (R02570, EC 2.3.1.61). Catalysed by 2-oxoglutarate dehydrogenase E2 component (dihydrolipoamide succinyltransferase): 107219214.
Step 6: Enzyme N6-(dihydrolipoyl)lysine => Enzyme N6-(lipoyl)lysine. Enzyme N6-(dihydrolipoyl)lysine + NAD+ <=> Enzyme N6-(lipoyl)lysine + NADH + H+ (R07618, EC 1.8.1.4). Catalysed by dihydrolipoyl dehydrogenase: 107225672.
Step 7: Succinyl-CoA <=> Succinate. GTP + Succinate + CoA <=> GDP + Orthophosphate + Succinyl-CoA (R00432, EC 6.2.1.4). Catalysed by succinyl-CoA synthetase alpha subunit: Scsalpha1 (107218442); succinyl-CoA synthetase beta subunit: ScsbetaG (107217316), 107220401, 107226229. Alternatively: ITP + Succinate + CoA <=> IDP + Orthophosphate + Succinyl-CoA (R00727, EC 6.2.1.4). Catalysed by succinyl-CoA synthetase alpha subunit: Scsalpha1; succinyl-CoA synthetase beta subunit: ScsbetaG, 107220401, 107226229.
Step 8: Succinate <=> Fumarate. Quinone + Succinate <=> Hydroquinone + Fumarate (R02164, EC 1.3.5.1). Catalysed by succinate dehydrogenase (ubiquinone) flavoprotein subunit: 107228139, SdhA (107228141); succinate dehydrogenase (ubiquinone) iron-sulfur subunit: 107220894, SdhB (107221647); succinate dehydrogenase (ubiquinone) cytochrome b560 subunit: 107225757; succinate dehydrogenase (ubiquinone) membrane anchor subunit: SdhD (107224943).
Step 9: Fumarate <=> (S)-Malate. (S)-Malate <=> Fumarate + H2O (R01082, EC 4.2.1.2). Catalysed by fumarate hydratase, class II: 107220057.
Step 10: (S)-Malate <=> Oxaloacetate. (S)-Malate + NAD+ <=> Oxaloacetate + NADH + H+ (R00342, EC 1.1.1.37). Catalysed by malate dehydrogenase: Mdh1 (107224586); malate dehydrogenase: Mdh2 (107219010), 107225206, 107227446.

Malonate semialdehyde pathway, propanoyl-CoA => acetyl-CoA (module M00013, complete in this genome)
Step 1: Propanoyl-CoA => Propenoyl-CoA. Electron-transferring flavoprotein + Propanoyl-CoA <=> Reduced electron-transferring flavoprotein + Propenoyl-CoA (R04432, EC 1.3.8.1). Catalysed by butyryl-CoA dehydrogenase: Arc42 (107227154). Alternatively: Propanoyl-CoA + Oxygen <=> Propenoyl-CoA + Hydrogen peroxide (R12356, EC 1.3.3.6). Catalysed by acyl-CoA oxidase: Acox3 (107217263), ACOX1 (107220381), 107220743.
Step 2: Propenoyl-CoA => 3-Hydroxypropionyl-CoA. 3-Hydroxypropionyl-CoA <=> Propenoyl-CoA + H2O (R03045, EC 4.2.1.17). Catalysed by enoyl-CoA hydratase: Echs1 (107225458).
Step 3: 3-Hydroxypropionyl-CoA => 3-Hydroxypropanoate. 3-Hydroxypropanoate + CoA <=> 3-Hydroxypropionyl-CoA + H2O (R03158, EC 3.1.2.4). Catalysed by 3-hydroxyisobutyryl-CoA hydrolase: Hibch (107224662).
Step 4: 3-Hydroxypropanoate => 3-Oxopropanoate. 3-Hydroxypropanoate + NAD+ <=> 3-Oxopropanoate + NADH + H+ (R01608, EC 1.1.1.59). Catalysed by 3-hydroxyisobutyrate/3-hydroxypropionate dehydrogenase: 107218830.
Step 5: 3-Oxopropanoate => Acetyl-CoA. 3-Oxopropanoate + CoA + NAD+ <=> Acetyl-CoA + CO2 + NADH + H+ (R00705, EC 1.2.1.18, 1.2.1.27). Catalysed by malonate-semialdehyde dehydrogenase (acetylating) / methylmalonate-semialdehyde dehydrogenase: 107227592. Alternatively: 3-Oxopropanoate + CoA + NADP+ <=> Acetyl-CoA + CO2 + NADPH + H+ (R00706, EC 1.2.1.18). Catalysed by malonate-semialdehyde dehydrogenase (acetylating) / methylmalonate-semialdehyde dehydrogenase: 107227592.

Glycine cleavage system (module M00621, complete in this genome)
Step 1: Glycine + Lipoylprotein <=> [Protein]-S8-aminomethyldihydrolipoyllysine + CO2 (R03425, EC 1.4.4.2). Catalysed by glycine cleavage system P protein (glycine dehydrogenase): 107225653.
Step 2: [Protein]-S8-aminomethyldihydrolipoyllysine + Tetrahydrofolate <=> Dihydrolipoylprotein + 5,10-Methylenetetrahydrofolate + Ammonia (R04125, EC 2.1.2.10). Catalysed by glycine cleavage system T protein (aminomethyltransferase): 107216618.
Step 3: Dihydrolipoylprotein => Lipoylprotein. Dihydrolipoylprotein + NAD+ <=> Lipoylprotein + NADH + H+ (R03815, EC 1.8.1.4). Catalysed by dihydrolipoyl dehydrogenase: 107225672.
Step 4: From the substrate of step 2: Glycine + Tetrahydrofolate => Ammonia + 5,10-Methylenetetrahydrofolate. Glycine + Tetrahydrofolate + NAD+ <=> 5,10-Methylenetetrahydrofolate + Ammonia + CO2 + NADH + H+ (R01221, EC 1.4.1.27). Catalysed by glycine cleavage system P protein (glycine dehydrogenase): 107225653; dihydrolipoyl dehydrogenase: 107225672; glycine cleavage system T protein (aminomethyltransferase): 107216618; glycine cleavage system H protein: ppl (107227101).

Serine biosynthesis, glycerate-3P => serine (module M00020, complete in this genome)
Step 1: 3-Phospho-D-glycerate => 3-Phosphonooxypyruvate. 3-Phospho-D-glycerate + NAD+ <=> 3-Phosphonooxypyruvate + NADH + H+ (R01513, EC 1.1.1.95). Catalysed by D-3-phosphoglycerate dehydrogenase / 2-oxoglutarate reductase: 107217133.
Step 2: 3-Phosphonooxypyruvate => O-Phospho-L-serine. O-Phospho-L-serine + 2-Oxoglutarate <=> 3-Phosphonooxypyruvate + L-Glutamate (R04173, EC 2.6.1.52). Catalysed by phosphoserine aminotransferase: 107222756.
Step 3: O-Phospho-L-serine => L-Serine. O-Phospho-L-serine + H2O <=> L-Serine + Orthophosphate (R00582, EC 3.1.3.3). Catalysed by phosphoserine phosphatase: aay (107220279).

Reductive pentose phosphate cycle (Calvin cycle) (module M00165, partly present)
Step 1: CO2 + D-Ribulose 1,5-bisphosphate => 3-Phospho-D-glycerate. Reaction R00024. No gene is listed for this step.
Step 2: 3-Phospho-D-glycerate <=> 3-Phospho-D-glyceroyl phosphate. Reaction R01512 (Pgk), as in step 7 of module M00001.
Step 3: 3-Phospho-D-glyceroyl phosphate <=> D-Glyceraldehyde 3-phosphate. Reaction R01061 (107223442, 107223461), as in step 6 of module M00001.
Step 4: D-Glyceraldehyde 3-phosphate <=> Glycerone phosphate. Reaction R01015 (Tpi), as in step 5 of module M00001.
Step 5: D-Glyceraldehyde 3-phosphate + Glycerone phosphate <=> D-Fructose 1,6-bisphosphate. Reaction R01068 (107219604, 107219619), as in step 4 of module M00001.
Step 6: D-Fructose 1,6-bisphosphate => D-Fructose 6-phosphate. D-Fructose 1,6-bisphosphate + H2O <=> D-Fructose 6-phosphate + Orthophosphate (R00762, EC 3.1.3.11). Catalysed by fructose-1,6-bisphosphatase I: fbp (107217933).
Step 7: D-Fructose 6-phosphate + D-Glyceraldehyde 3-phosphate <=> D-Erythrose 4-phosphate + D-Xylulose 5-phosphate. Reaction R01067 (107222685), as in step 8 of module M00004.
Step 8: D-Erythrose 4-phosphate + Glycerone phosphate => Sedoheptulose 1,7-bisphosphate. Sedoheptulose 1,7-bisphosphate <=> Glycerone phosphate + D-Erythrose 4-phosphate (R01829, EC 4.1.2.13). Catalysed by fructose-bisphosphate aldolase, class I: 107219604, 107219619.
Step 9: From the product of step 7: D-Erythrose 4-phosphate + D-Fructose 6-phosphate <=> Sedoheptulose 7-phosphate + D-Glyceraldehyde 3-phosphate. Reaction R08575 (Taldo), as in step 7 of module M00004.
Step 10: From the product of step 8: Sedoheptulose 1,7-bisphosphate => Sedoheptulose 7-phosphate. Reaction R01845. No gene is listed for this step.
Step 11: Sedoheptulose 7-phosphate + D-Glyceraldehyde 3-phosphate <=> D-Ribose 5-phosphate + D-Xylulose 5-phosphate. Reaction R01641 (107222685), as in step 6 of module M00004.
Step 12: D-Ribose 5-phosphate <=> D-Ribulose 5-phosphate. Reaction R01056 (Rpi), as in step 5 of module M00004.
Step 13: From the product of step 11: D-Xylulose 5-phosphate <=> D-Ribulose 5-phosphate. Reaction R01529 (Rpe), as in step 4 of module M00004.
Step 14: D-Ribulose 5-phosphate => D-Ribulose 1,5-bisphosphate. Reaction R01523. No gene is listed for this step.

Photorespiration (module M00532, partly present)
Step 1: D-Ribulose 1,5-bisphosphate => 2-Phosphoglycolate + 3-Phospho-D-glycerate. Reaction R03140. No gene is listed for this step.
Step 2: 2-Phosphoglycolate => Glycolate. 2-Phosphoglycolate + H2O <=> Glycolate + Orthophosphate (R01334, EC 3.1.3.18). Catalysed by phosphoglycolate phosphatase: 107219320.
Step 3: Glycolate + Oxygen <=> Glyoxylate + Hydrogen peroxide (R00475, EC 1.1.3.15). Catalysed by (S)-2-hydroxy-acid oxidase: Hao (107222237).
Step 4: Hydrogen peroxide => Oxygen. 2 Hydrogen peroxide <=> Oxygen + 2 H2O (R00009, EC 1.11.1.6). Catalysed by catalase: Cat (107218324).
Step 5: From the product of step 3: Glyoxylate + L-Glutamate => 2-Oxoglutarate + Glycine. Glycine + 2-Oxoglutarate <=> Glyoxylate + L-Glutamate (R00372, EC 2.6.1.44). Catalysed by alanine-glyoxylate transaminase / (R)-3-amino-2-methylpropionate-pyruvate transaminase: 107217797; alanine-glyoxylate transaminase / serine-glyoxylate transaminase / serine-pyruvate transaminase: Agxt (107224099).
- Alternative to step 5: Glyoxylate => Glycine. L-Alanine + Glyoxylate <=> Pyruvate + Glycine (R00369, EC 2.6.1.44). Catalysed by alanine-glyoxylate transaminase / (R)-3-amino-2-methylpropionate-pyruvate transaminase: 107217797; alanine-glyoxylate transaminase / serine-glyoxylate transaminase / serine-pyruvate transaminase: Agxt.
Step 6: Glycine => L-Serine. 5,10-Methylenetetrahydrofolate + Glycine + H2O <=> Tetrahydrofolate + L-Serine (R00945, EC 2.1.2.1). Catalysed by glycine hydroxymethyltransferase: Shmt (107218144).
Step 7: L-Serine + Glyoxylate <=> Hydroxypyruvate + Glycine (R00588, EC 2.6.1.45). Catalysed by alanine-glyoxylate transaminase / serine-glyoxylate transaminase / serine-pyruvate transaminase: Agxt.
Step 8: Hydroxypyruvate => D-Glycerate. Reaction R01388 or R01392. No gene is listed for this step.
Step 9: D-Glycerate => 3-Phospho-D-glycerate. Reaction R01514. No gene is listed for this step.
Step 10: From the product of step 7: Glycine => Ammonia. Reaction R01221 (107225653, 107225672, 107216618, ppl), as in step 4 of module M00621.

Further reactions
- Crotonoyl-CoA <=> (S)-3-Hydroxybutanoyl-CoA. (S)-3-Hydroxybutanoyl-CoA <=> Crotonoyl-CoA + H2O (R03026, EC 4.2.1.17). Catalysed by enoyl-CoA hydratase: Echs1.
- Acetoacetyl-CoA <=> Acetyl-CoA. 2 Acetyl-CoA <=> CoA + Acetoacetyl-CoA (R00238, EC 2.3.1.9). Catalysed by acetyl-CoA C-acetyltransferase: Acat2 (107218204), Acat1 (107222370).
- Pyruvate => Oxaloacetate. ATP + Pyruvate + HCO3- <=> ADP + Orthophosphate + Oxaloacetate (R00344, EC 6.4.1.1). Catalysed by pyruvate carboxylase: PCB (107226814).
- D-Glycerate => 2-Phospho-D-glycerate. D-Glycerate + ATP <=> 2-Phospho-D-glycerate + ADP (R08572, EC 2.7.1.165). Catalysed by glycerate 2-kinase: 107220525, 107226876.
- Oxaloacetate <=> L-Aspartate. L-Aspartate + 2-Oxoglutarate <=> Oxaloacetate + L-Glutamate (R00355, EC 2.6.1.1). Catalysed by aspartate aminotransferase, cytoplasmic: Got1 (107220300); aspartate aminotransferase, mitochondrial: Got2 (107216552), 107220352, 107220357.
- Pyruvate <=> L-Alanine. L-Alanine + 2-Oxoglutarate <=> Pyruvate + L-Glutamate (R00258, EC 2.6.1.2). Catalysed by alanine transaminase: 107227427.
- Acetate => Acetyl-CoA. ATP + Acetate + CoA <=> AMP + Diphosphate + Acetyl-CoA (R00235, EC 6.2.1.1). Catalysed by acetyl-CoA synthetase: AcCoAS (107220443).
- Glycerone => Glycerone phosphate. ATP + Glycerone <=> ADP + Glycerone phosphate (R01011, EC 2.7.1.29). Catalysed by triose/dihydroxyacetone kinase / FAD-AMP lyase (cyclizing): BHD (107216769).
- (S)-Malate <=> Pyruvate + CO2. (S)-Malate + NADP+ <=> Pyruvate + CO2 + NADPH + H+ (R00216, EC 1.1.1.40). Catalysed by malate dehydrogenase (oxaloacetate-decarboxylating)(NADP+): Men (107224415), 107224418.
- D-Ribose 5-phosphate <=> 5-Phospho-alpha-D-ribose 1-diphosphate. ATP + D-Ribose 5-phosphate <=> AMP + 5-Phospho-alpha-D-ribose 1-diphosphate (R01049, EC 2.7.6.1). Catalysed by ribose-phosphate pyrophosphokinase: Prps (107218581).
- 2-Oxoglutarate <=> L-Glutamate. L-Glutamate + NADP+ + H2O <=> 2-Oxoglutarate + Ammonia + NADPH + H+ (R00248, EC 1.4.1.3). Catalysed by glutamate dehydrogenase (NAD(P)+): Gdh (107222976).
- Pyruvate => Acetyl-CoA. Pyruvate + CoA + NAD+ <=> Acetyl-CoA + CO2 + NADH + H+ (R00209, EC 1.2.1.104). Catalysed by pyruvate dehydrogenase E1 component subunit alpha: 107226358; pyruvate dehydrogenase E1 component subunit beta: Pdhb (107221915); dihydrolipoyl dehydrogenase: 107225672; pyruvate dehydrogenase E2 component (dihydrolipoyllysine-residue acetyltransferase): 107221114, muc (107221762).
- Butanoyl-CoA => Crotonoyl-CoA. Butanoyl-CoA + FAD <=> FADH2 + Crotonoyl-CoA (R01175, EC 1.3.3.6, 1.3.8.1). Catalysed by acyl-CoA oxidase: Acox3, ACOX1, 107220743; butyryl-CoA dehydrogenase: Arc42.
- 2-Oxoglutarate => Succinyl-CoA. 2-Oxoglutarate + CoA + NAD+ <=> Succinyl-CoA + CO2 + NADH + H+ (R08549, EC 1.2.1.105). Catalysed by 2-oxoglutarate dehydrogenase E1 component: Nc73EF; dihydrolipoyl dehydrogenase: 107225672; 2-oxoglutarate dehydrogenase E2 component (dihydrolipoamide succinyltransferase): 107219214.
- alpha-D-Glucose 6-phosphate <=> beta-D-Fructose 6-phosphate (R02740, EC 5.3.1.9). Catalysed by glucose-6-phosphate isomerase: Pgi.
- L-Serine => Ammonia + Pyruvate. L-Serine <=> Pyruvate + Ammonia (R00220, EC 4.3.1.19). Catalysed by threonine dehydratase: 124293476, 124293477, 124293490, 124293493, 124293495, 124293498, 124293976.
- Formaldehyde => Formate. S-Formylglutathione + H2O <=> Formate + Glutathione (R00527, EC 3.1.2.12). Catalysed by S-formylglutathione hydrolase: 107222473.
- Formaldehyde => Formate. S-(Hydroxymethyl)glutathione + NAD+ <=> S-Formylglutathione + NADH + H+ (R06983, EC 1.1.1.284). Catalysed by S-(hydroxymethyl)glutathione dehydrogenase / alcohol dehydrogenase: Fdh (107218875).
- D-Glucono-1,5-lactone => D-Gluconic acid. D-Glucono-1,5-lactone + H2O <=> D-Gluconic acid (R01519, EC 3.1.1.17). Catalysed by gluconolactonase: 107218710, 107225633.

Modules complete in this genome
- Serine biosynthesis, glycerate-3P => serine (M00020)
- Citrate cycle, first carbon oxidation, oxaloacetate => 2-oxoglutarate (M00010)
- Citrate cycle, second carbon oxidation, 2-oxoglutarate => oxaloacetate (M00011)
- Glycolysis, core module involving three-carbon compounds (M00002)
- Pentose phosphate pathway (Pentose phosphate cycle) (M00004)
- PRPP biosynthesis, ribose-5P => PRPP (M00005)
- Pentose phosphate pathway, oxidative phase, glucose-6P => ribulose-5P (M00006)
- Glycolysis (Embden-Meyerhof pathway), glucose => pyruvate (M00001)
- Pentose phosphate pathway, non-oxidative phase, fructose-6P => ribose-5P (M00007)
- Citrate cycle (TCA cycle, Krebs cycle) (M00009)
- Malonate semialdehyde pathway, propanoyl-CoA => acetyl-CoA (M00013)
- Glycine cleavage system (M00621)
- Pyruvate oxidation, pyruvate => acetyl-CoA (M00307)
